sulfolactate degradation II in an organism or community that the file does not name
Subsystem of C_beijerinckii_791 (DriesClose/Validation-PaRMMoSaHN), a genome-scale metabolic model of an organism or community that the file does not name. It holds 3 reactions and 4 genes.

- Phosphate + Acetyl-CoA <=> CoA + Acetylphosphate in the cytosol. acetyl-CoA:phosphate acetyltransferase (EC 2.3.1.8), encoded by HFBJIN_06550.
- H+ + 3-Sulfopyruvate => CO2 + Sulfoacetaldehyde in the cytosol. sulfopyruvate carboxy-lyase (EC 4.1.1.79), encoded by HFBJIN_01280 or HFBJIN_13655.
- Phosphate + Sulfoacetaldehyde => Acetylphosphate + Sulfite in the cytosol. acetyl-phosphate:sulfite S-acetyltransferase (acyl-phosphate hydrolysing, 2-oxoethyl-forming) (EC 2.3.3.15, 4.4.1.12), encoded by HFBJIN_01280 or HFBJIN_13655 or HFBJIN_14845.

Genes: HFBJIN_06550, HFBJIN_01280, HFBJIN_13655, HFBJIN_14845